Purine metabolism in Saccharomyces cerevisiae S288C
Subsystem of S. cerevisiae genome-scale model (Sophlechim/Modelagem-in-silico-de-plataformas-microbianas-em-escala-gen-mica), a genome-scale metabolic model of Saccharomyces cerevisiae S288C. It holds 34 reactions and 23 genes.

1. Adenylate cyclase (CYR1), EC 4.6.1.1
   ATP_C10H16N5O13P3 -> 3',5'-cyclic AMP_C10H12N5O6P + diphosphate_H4O7P2  (cytosol)
   Genes: CYR1 [YJL005W]

2. 3',5'-cyclic-nucleotide phosphodiesterase 1 (PDE1), EC 3.1.4.17
   3',5'-cyclic AMP_C10H12N5O6P -> AMP_C10H14N5O7P  (cytosol)
   Genes: PDE1 [YGL248W]

3. Adenylosuccinate lyase (ADE13_2), EC 4.3.2.2
   N6-(1,2-dicarboxyethyl)-AMP_C14H18N5O11P <-> AMP_C10H14N5O7P + fumarate_C4H4O4  (cytosol)
   Genes: ADE13 [YLR359W]

4. AMP deaminase (AMD1_1), EC 3.5.4.6
   AMP_C10H14N5O7P -> IMP_C10H13N4O8P + NH3_H3N  (cytosol)
   Genes: AMD1 [YML035C]

5. IMP cyclohydrolase (ADE16_2), EC 3.5.4.10
   5-formamido-1-(5-phospho-D-ribosyl)imidazole-4-carboxamide_C10H15N4O9P <-> IMP_C10H13N4O8P  (cytosol)
   Genes: ADE16 [YLR028C]

6. IMP cyclohydrolase (ADE17_2), EC 3.5.4.10
   5-formamido-1-(5-phospho-D-ribosyl)imidazole-4-carboxamide_C10H15N4O9P <-> IMP_C10H13N4O8P  (cytosol)
   Genes: ADE17 [YMR120C]

7. Adenylosuccinate synthetase (ADE12), EC 6.3.4.4
   GTP_C10H16N5O14P3 + IMP_C10H13N4O8P + L-aspartate_C4H7NO4 -> GDP_C10H15N5O11P2 + N6-(1,2-dicarboxyethyl)-AMP_C14H18N5O11P + phosphate_H3O4P  (cytosol)
   Genes: ADE12 [YNL220W]

8. Guanylate kinase (GUK1_1), EC 2.7.4.8
   ATP_C10H16N5O13P3 + GMP_C10H14N5O8P <-> ADP_C10H15N5O10P2 + GDP_C10H15N5O11P2  (cytosol)
   Genes: GUK1 [YDR454C]

9. Guanylate kinase (GUK1_2), EC 2.7.4.8
   ATP_C10H16N5O13P3 + dGMP_C10H14N5O7P <-> ADP_C10H15N5O10P2 + dGDP_C10H15N5O10P2  (cytosol)
   Genes: GUK1 [YDR454C]

10. Phosphoribosylamine--glycine ligase (ADE57_1), EC 6.3.4.13
   5-phospho-D-ribosylamine_C5H12NO7P + ATP_C10H16N5O13P3 + glycine_C2H5NO2 <-> N(1)-(5-phospho-D-ribosyl)glycinamide_C7H15N2O8P + ADP_C10H15N5O10P2 + phosphate_H3O4P  (cytosol)
   Genes: ADE57 [YGL234W]

11. Phosphoribosylglycinamide formyltransferase (ADE8), EC 2.1.2.2
   10-formyltetrahydrofolate_C20H23N7O7 + N(1)-(5-phospho-D-ribosyl)glycinamide_C7H15N2O8P -> N(2)-formyl-N(1)-(5-phospho-D-ribosyl)glycinamide_C8H15N2O9P + tetrahydrofolate_C19H23N7O6  (cytosol)
   Genes: ADE8 [YDR408C]

12. Phosphoribosylformylglycinamidine synthase (ADE6), EC 6.3.5.3
   N(2)-formyl-N(1)-(5-phospho-D-ribosyl)glycinamide_C8H15N2O9P + ATP_C10H16N5O13P3 + L-glutamine_C5H10N2O3 -> 2-formamido-N(1)-(5-phospho-D-ribosyl)acetamidine_C8H16N3O8P + ADP_C10H15N5O10P2 + L-glutamate_C5H9NO4 + phosphate_H3O4P  (cytosol)
   Genes: ADE6 [YGR061C]

13. Phosphoribosylaminoimidazole-succinocarboxamide synthase (ADE1), EC 6.3.2.6
   1-(5-phospho-D-ribosyl)-5-amino-4-imidazolecarboxylate_C9H14N3O9P + ATP_C10H16N5O13P3 + L-aspartate_C4H7NO4 <-> (2S)-2-[5-amino-1-(5-phospho-beta-D-ribosyl)imidazole-4-carboxamido]succinic acid_C13H19N4O12P + ADP_C10H15N5O10P2 + phosphate_H3O4P  (cytosol)
   Genes: ADE1 [YAR015W]

14. ATP adenylyltransferase (APA2), EC 2.7.7.53
   ADP_C10H15N5O10P2 + ATP_C10H16N5O13P3 -> phosphate_H3O4P + P1,P4-bis(5'-adenosyl) tetraphosphate_C20H28N10O19P4  (cytosol)
   Genes: APA2 [YDR530C]

15. 5',5'''-P-1,P-4-tetraphosphate phosphorylase (APA1_1), EC 2.7.7.53
   ADP_C10H15N5O10P2 + GTP_C10H16N5O14P3 -> phosphate_H3O4P + P1,P4-bis(5'-adenosyl) tetraphosphate_C20H28N10O19P4  (cytosol)
   Genes: APA1 [YCL050C]

16. Adenylosuccinate lyase (ADE13_1), EC 4.3.2.2
   (2S)-2-[5-amino-1-(5-phospho-beta-D-ribosyl)imidazole-4-carboxamido]succinic acid_C13H19N4O12P <-> 5-amino-1-(5-phospho-D-ribosyl)imidazole-4-carboxamide_C9H15N4O8P + fumarate_C4H4O4  (cytosol)
   Genes: ADE13 [YLR359W]

17. Phosphoribosylaminoimidazolecarboxamide formyltransferase (ADE16_1), EC 2.1.2.3
   5-amino-1-(5-phospho-D-ribosyl)imidazole-4-carboxamide_C9H15N4O8P + 10-formyltetrahydrofolate_C20H23N7O7 <-> 5-formamido-1-(5-phospho-D-ribosyl)imidazole-4-carboxamide_C10H15N4O9P + tetrahydrofolate_C19H23N7O6  (cytosol)
   Genes: ADE16 [YLR028C]

18. Phosphoribosylaminoimidazolecarboxamide formyltransferase (ADE17_1), EC 2.1.2.3
   5-amino-1-(5-phospho-D-ribosyl)imidazole-4-carboxamide_C9H15N4O8P + 10-formyltetrahydrofolate_C20H23N7O7 <-> 5-formamido-1-(5-phospho-D-ribosyl)imidazole-4-carboxamide_C10H15N4O9P + tetrahydrofolate_C19H23N7O6  (cytosol)
   Genes: ADE17 [YMR120C]

19. Phosphoribosylformylglycinamidine cyclo-ligase (ADE57_2), EC 6.3.3.1
   2-formamido-N(1)-(5-phospho-D-ribosyl)acetamidine_C8H16N3O8P + ATP_C10H16N5O13P3 -> ADP_C10H15N5O10P2 + 5-amino-1-(5-phospho-D-ribosyl)imidazole_C8H14N3O7P + phosphate_H3O4P  (cytosol)
   Genes: ADE57 [YGL234W]

20. Phosphoribosylaminoimidazole carboxylase (ADE2), EC 4.1.1.21
   1-(5-phospho-D-ribosyl)-5-amino-4-imidazolecarboxylate_C9H14N3O9P <-> 5-amino-1-(5-phospho-D-ribosyl)imidazole_C8H14N3O7P + CO2_CO2  (cytosol)
   Genes: ADE2 [YOR128C]

21. Guanylate kinase (GUK1_3), EC 2.7.4.8
   dATP_C10H16N5O12P3 + GMP_C10H14N5O8P <-> dADP_C10H15N5O9P2 + GDP_C10H15N5O11P2  (cytosol)
   Genes: GUK1 [YDR454C]

22. 5',5'''-P-1,P-4-tetraphosphate phosphorylase (APA1_2), EC 2.7.7.53
   GDP_C10H15N5O11P2 + GTP_C10H16N5O14P3 -> phosphate_H3O4P + P1,P4-bis(5'-guanosyl) tetraphosphate_C20H28N10O21P4  (cytosol)
   Genes: APA1 [YCL050C]

23. Putative inosine-5'-monophosphate dehydrogenase IMD1 (IMD1), EC 1.1.1.205
   IMP_C10H13N4O8P + NAD(+)_C21H27N7O14P2 -> NADH_C21H29N7O14P2 + xanthosine 5'-phosphate_C10H13N4O9P  (cytosol)
   Genes: YAR073W

24. GMP synthase [glutamine-hydrolyzing] (GUA1), EC 6.3.5.2
   ATP_C10H16N5O13P3 + L-glutamine_C5H10N2O3 + xanthosine 5'-phosphate_C10H13N4O9P -> AMP_C10H14N5O7P + GMP_C10H14N5O8P + L-glutamate_C5H9NO4 + diphosphate_H4O7P2  (cytosol)
   Genes: GUA1 [YMR217W]

25. Inosine-5'-monophosphate dehydrogenase IMD2 (IMD2), EC 1.1.1.205
   IMP_C10H13N4O8P + NAD(+)_C21H27N7O14P2 -> NADH_C21H29N7O14P2 + xanthosine 5'-phosphate_C10H13N4O9P  (cytosol)
   Genes: IMD2 [YHR216W]

26. Probable inosine-5'-monophosphate dehydrogenase IMD4 (IMD4), EC 1.1.1.205
   IMP_C10H13N4O8P + NAD(+)_C21H27N7O14P2 -> NADH_C21H29N7O14P2 + xanthosine 5'-phosphate_C10H13N4O9P  (cytosol)
   Genes: IMD4 [YML056C]

27. Probable inosine-5'-monophosphate dehydrogenase IMD3 (IMD3), EC 1.1.1.205
   IMP_C10H13N4O8P + NAD(+)_C21H27N7O14P2 -> NADH_C21H29N7O14P2 + xanthosine 5'-phosphate_C10H13N4O9P  (cytosol)
   Genes: IMD3 [YLR432W]

28. Putative inosine-5'-monophosphate dehydrogenase-like protein (YAR075W)
   IMP_C10H13N4O8P + NAD(+)_C21H27N7O14P2 -> NADH_C21H29N7O14P2 + xanthosine 5'-phosphate_C10H13N4O9P  (cytosol)
   Genes: YAR075W

29. 3',5'-cyclic-nucleotide phosphodiesterase 2 (PDE2_1), EC 3.1.4.17
   3',5'-cyclic AMP_C10H12N5O6P -> AMP_C10H14N5O7P  (cytosol)
   Genes: PDE2 [YOR360C]

30. Amidophosphoribosyltransferase (ADE4), EC 2.4.2.14
   5-phospho-alpha-D-ribose 1-diphosphate_C5H13O14P3 + L-glutamine_C5H10N2O3 -> 5-phospho-D-ribosylamine_C5H12NO7P + L-glutamate_C5H9NO4 + diphosphate_H4O7P2  (cytosol)
   Genes: ADE4 [YMR300C]

31. 3',5'-cyclic-nucleotide phosphodiesterase 2 (PDE2_2), EC 3.1.4.17
   3',5'-cyclic dAMP_C10H12N5O5P -> dAMP_C10H14N5O6P  (cytosol)
   Genes: PDE2 [YOR360C]

32. 3',5'-cyclic-nucleotide phosphodiesterase 2 (PDE2_3), EC 3.1.4.17
   3',5'-cyclic IMP_C10H11N4O7P -> IMP_C10H13N4O8P  (cytosol)
   Genes: PDE2 [YOR360C]

33. 3',5'-cyclic-nucleotide phosphodiesterase 2 (PDE2_4), EC 3.1.4.17
   3',5'-cyclic GMP_C10H12N5O7P -> GMP_C10H14N5O8P  (cytosol)
   Genes: PDE2 [YOR360C]

34. 3',5'-cyclic-nucleotide phosphodiesterase 2 (PDE2_5), EC 3.1.4.17
   3',5'-cyclic CMP_C9H12N3O7P -> CMP_C9H14N3O8P  (cytosol)
   Genes: PDE2 [YOR360C]